One subsystem of Lactobacillus jensenii IM18-3 (Tjmoutinho/Lactobacillus), a genome-scale metabolic model of Lactobacillus jensenii: 4 reactions and 3 genes.
The model file names no subsystems; reactions are grouped by the subsystem or pathway that their identifiers have in BiGG, VMH, KEGG or MetaCyc, so a group may be only a fragment of its pathway.

1. rxn04779, EC 3.5.4.-
   H2O + H+ + Cyromazine <-> NH3 + N-Cyclopropylammeline  (cytosol)
   Genes: 1434654_._3_._peg_._86

2. rxn04780, EC 3.5.4.-
   H2O + H+ + N-Cyclopropylammeline <-> NH3 + N-Cyclopropylammelide  (cytosol)
   Genes: 1434654_._3_._peg_._86

3. rxn04781, EC 3.5.4.-
   H2O + H+ + N-Cyclopropylammelide <-> Cyanuric acid + Cyclopropylamine  (cytosol)
   Genes: 1434654_._3_._peg_._86

4. biuret amidohydrolase, EC 3.5.1.84
   H2O + Biuret <-> NH3 + Allophanate  (cytosol)
   Genes: 1434654_._3_._peg_._137 or 1434654_._3_._peg_._320

Genes: 1434654_._3_._peg_._86, 1434654_._3_._peg_._137, 1434654_._3_._peg_._320

Subsystem: Atrazine degradation